One subsystem of AGORA 1.03 Sutterella wadsworthensis 3_1_45B, a genome-scale metabolic model of Sutterella wadsworthensis 3_1_45B: 5 reactions and 6 genes.

- D-Glutamate <=> L-glutamate(1-) in the cytosol. glutamate racemase (EC 5.1.1.3), encoded by 742821.3.peg.2213.
- ATP + L-glutamate(1-) + Ammonium => ADP + L-glutamine + H+ + phosphate in the cytosol. Glutamine Synthetase (EC 6.3.1.2), encoded by 742821.3.peg.1950.
- 2 L-glutamate(1-) + NADP+ <=> 2-Oxoglutarate + L-glutamine + H+ + NADPH in the cytosol. L-Glutamate:NADP+ oxidoreductase (transaminating), encoded by (742821.3.peg.360 and 742821.3.peg.749 and 742821.3.peg.750) or (742821.3.peg.698 and 742821.3.peg.749).
- L-glutamate(1-) + H2O + NADP+ <=> 2-Oxoglutarate + H+ + NADPH + Ammonium in the cytosol. glutamate dehydrogenase (NADP) (EC 1.4.1.13, 1.4.1.3, 1.4.1.4), no gene assigned.
- 2-Oxoglutarate + L-glutamine + H+ + NADPH => 2 L-glutamate(1-) + NADP+ in the cytosol. glutamate synthase (NADPH) (EC 1.4.1.13), encoded by 742821.3.peg.698 and (742821.3.peg.750 or 742821.3.peg.749).

Subsystem: Glutamate metabolism